Pentose Phosphate Pathway in Ralstonia pseudosolanacearum GMI1000
Subsystem of Draft network from ecol, a genome-scale metabolic model of Ralstonia pseudosolanacearum GMI1000. It holds 9 reactions and 9 genes.
The model file names no subsystems; reactions are grouped by the subsystem or pathway that their identifiers have in BiGG, VMH, KEGG or MetaCyc, so a group may be only a fragment of its pathway.

- D-Glucose 6-phosphate + NADP+ ⇌ 6-phospho-D-glucono-1,5-lactone + NADPH + H+ in the cytoplasm. glucose 6-phosphate dehydrogenase (EC 1.1.1.49), encoded by RSp1559.
- H2O + 6-phospho-D-glucono-1,5-lactone → H+ + 6-Phospho-D-gluconate in the cytoplasm. 6-phosphogluconolactonase (EC 3.1.1.31), encoded by RSp0183.
- 6-Phospho-D-gluconate → H2O + 2-Dehydro-3-deoxy-D-gluconate 6-phosphate in the cytoplasm. 6-phosphogluconate dehydratase (EC 4.2.1.12), encoded by RSp1560.
- 2-Dehydro-3-deoxy-D-gluconate 6-phosphate → Glyceraldehyde 3-phosphate + Pyruvate in the cytoplasm. 2-dehydro-3-deoxy-phosphogluconate aldolase (EC 4.1.2.14), encoded by RSp1190.
- D-Xylulose 5-phosphate + alpha-D-Ribose 5-phosphate ⇌ Sedoheptulose 7-phosphate + Glyceraldehyde 3-phosphate in the cytoplasm. transketolase (EC 2.2.1.1), encoded by (no_ortholog) or (RSc2750).
- D-Xylulose 5-phosphate + D-Erythrose 4-phosphate ⇌ Glyceraldehyde 3-phosphate + D-Fructose 6-phosphate in the cytoplasm. transketolase (EC 2.2.1.1), encoded by (no_ortholog) or (RSc2750).
- Sedoheptulose 7-phosphate + Glyceraldehyde 3-phosphate ⇌ D-Erythrose 4-phosphate + D-Fructose 6-phosphate in the cytoplasm. transaldolase (EC 2.2.1.2), encoded by (RSc1231) or (no_ortholog).
- alpha-D-Ribose 5-phosphate ⇌ D-Ribulose 5-phosphate in the cytoplasm. ribose-5-phosphate isomerase (EC 5.3.1.6), encoded by (no_ortholog) or (RSc1232).
- D-Ribulose 5-phosphate ⇌ D-Xylulose 5-phosphate in the cytoplasm. ribulose 5-phosphate 3-epimerase (EC 5.1.3.1), encoded by (no_ortholog) or (RSc2879).

Genes: RSp1559, RSp0183, no_ortholog, RSc2750, RSc1232, RSc2879, RSc1231, RSp1560, RSp1190